One subsystem of iGC535_Phenol (cristalzucsd/Nitrosomonaseuropaea), a genome-scale metabolic model of an organism or community that the file does not name: 5 reactions and 6 genes.
The model file names no subsystems; reactions are grouped by the subsystem or pathway that their identifiers have in BiGG, VMH, KEGG or MetaCyc, so a group may be only a fragment of its pathway.

- L-Alanine <-> D-Alanine in the cytosol. Alanine racemase (EC 5.1.1.1), encoded by ALW85_RS07420.
- 2-Oxoglutarate + L-Alanine <-> L-Glutamate + Pyruvate in the cytosol. L-alanine transaminase (EC 2.6.1.2), encoded by ALW85_RS12345.
- 2-Oxoglutarate + L-Aspartate <-> L-Glutamate + Oxaloacetate in the cytosol. Aspartate transaminase (EC 2.6.1.1), encoded by ALW85_RS04105.
- L-Aspartate + ATP + L-Glutamine + H2O -> AMP + L-Asparagine + L-Glutamate + H+ + Diphosphate in the cytosol. Asparagine synthase (glutamine-hydrolysing) (EC 6.3.5.4), encoded by ALW85_RS09355 and ALW85_RS05850.
- L-Aspartate -> Fumarate + Ammonium in the cytosol. L-aspartase (EC 4.3.1.1), encoded by ALW85_RS11935.

Subsystem: Alanine and Aspartate Metabolism